# Metabolic pathways - Pseudomyxococcus flavus (part 4 of 4)
KEGG pathway pfly01100
Organism: Pseudomyxococcus flavus (Prokaryotes > Bacteria > Myxococcota > Pseudomyxococcus)
The steps and any description are KEGG's general ones. This genome's genes are matched to them by orthology.
Only part of this genome's gene assignments is listed here.

[Further reactions]
- Adenosine <=> Adenine. Adenosine + Orthophosphate <=> Adenine + alpha-D-Ribose 1-phosphate (R01561, EC 2.4.2.1). Catalysed by purine-nucleoside phosphorylase: deoD.
- ATP <=> AMP. ATP + H2O <=> AMP + Diphosphate (R00087, EC 3.6.1.9). Catalysed by nucleoside triphosphate diphosphatase: mazG.
- ATP <=> 3',5'-Cyclic AMP. ATP <=> 3',5'-Cyclic AMP + Diphosphate (R00089, EC 4.6.1.1). Catalysed by adenylate cyclase: VZL07_35290.
- dATP <=> dADP. dATP + Pyruvate <=> dADP + Phosphoenolpyruvate (R01138, EC 2.7.1.40). Catalysed by pyruvate kinase: pyk.
- dAMP <=> Deoxyadenosine. dAMP + H2O <=> Deoxyadenosine + Orthophosphate (R02088, EC 3.1.3.5). Catalysed by 5'/3'-nucleotidase: surE; 5'-nucleotidase / UDP-sugar diphosphatase: VZL07_28125.
- Deoxyadenosine <=> Adenine. Deoxyadenosine + Orthophosphate <=> Adenine + 2-Deoxy-D-ribose 1-phosphate (R02557, EC 2.4.2.1). Catalysed by purine-nucleoside phosphorylase: deoD.
- Hypoxanthine <=> Deoxyinosine. Deoxyinosine + Orthophosphate <=> Hypoxanthine + 2-Deoxy-D-ribose 1-phosphate (R02748, EC 2.4.2.1). Catalysed by purine-nucleoside phosphorylase: deoD.
- IMP <=> Hypoxanthine. IMP + Diphosphate <=> Hypoxanthine + 5-Phospho-alpha-D-ribose 1-diphosphate (R01132, EC 2.4.2.8). Catalysed by hypoxanthine phosphoribosyltransferase: hpt.
- Dimethylallyl diphosphate <=> tRNA containing 6-isopentenyladenosine. Dimethylallyl diphosphate + tRNA adenine <=> Diphosphate + tRNA containing 6-isopentenyladenosine (R01122, EC 2.5.1.75). Catalysed by tRNA dimethylallyltransferase: miaA (VZL07_34280).
- CTP <=> CMP. CTP + H2O <=> CMP + Diphosphate (R00515, EC 3.6.1.9). Catalysed by nucleoside triphosphate diphosphatase: mazG.
- CMP <=> Cytidine. CMP + H2O <=> Cytidine + Orthophosphate (R00511, EC 3.1.3.5). Catalysed by 5'/3'-nucleotidase: surE; 5'-nucleotidase / UDP-sugar diphosphatase: VZL07_28125.
- Cytidine <=> Uridine. Cytidine + H2O <=> Uridine + Ammonia (R01878, EC 3.5.4.5). Catalysed by cytidine deaminase: VZL07_04915.
- Uracil <=> Pseudouridine 5'-phosphate. Uracil + D-Ribose 5-phosphate <=> Pseudouridine 5'-phosphate + H2O (R01055, EC 4.2.1.70). Catalysed by pseudouridylate synthase: VZL07_32335.
- CMP <=> Cytidine. ATP + Cytidine <=> ADP + CMP (R00513, EC 2.7.1.48). Catalysed by uridine kinase: udk (VZL07_36260).
- CMP <=> Cytidine. UTP + Cytidine <=> UDP + CMP (R00516). Catalysed by uridine kinase: udk.
- CMP <=> Cytidine. GTP + Cytidine <=> GDP + CMP (R00517, EC 2.7.1.48). Catalysed by uridine kinase: udk.
- CMP <=> Cytidine. dATP + Cytidine <=> dADP + CMP (R01548). Catalysed by uridine kinase: udk.
- CMP <=> Cytidine. dGTP + Cytidine <=> dGDP + CMP (R02091). Catalysed by uridine kinase: udk.
- CMP <=> Cytidine. dCTP + Cytidine <=> dCDP + CMP (R02371). Catalysed by uridine kinase: udk.
- CMP <=> Cytidine. dUTP + Cytidine <=> dUDP + CMP (R02372). Catalysed by uridine kinase: udk.
- CDP <=> CMP. ATP + CMP <=> ADP + CDP (R00512, EC 2.7.4.25). Catalysed by CMP/dCMP kinase: cmk (VZL07_35730).
- dUDP <=> dUMP. ATP + dUMP <=> ADP + dUDP (R02098, EC 2.7.4.9). Catalysed by dTMP kinase: tmk.
- L-Lysine <=> (3S)-3,6-Diaminohexanoate (R00461, EC 5.4.3.2). Catalysed by lysine 2,3-aminomutase: VZL07_39040.
- (3S)-3,6-Diaminohexanoate <=> (3S,5S)-3,5-Diaminohexanoate (R03275, EC 5.4.3.3). Catalysed by beta-lysine 5,6-aminomutase alpha subunit: VZL07_37485.
- D-Lysine <=> (2R,5S)-2,5-Diaminohexanoate (R02852, EC 5.4.3.3). Catalysed by beta-lysine 5,6-aminomutase alpha subunit: VZL07_37485.
- L-Serine <=> 5,10-Methylenetetrahydromethanopterin. L-Serine + 5,6,7,8-Tetrahydromethanopterin <=> 5,10-Methylenetetrahydromethanopterin + Glycine + H2O (R09099, EC 2.1.2.1). Catalysed by glycine hydroxymethyltransferase: glyA.
- Chitobiose <=> N-Acetyl-D-glucosamine. Chitobiose + H2O <=> 2 N-Acetyl-D-glucosamine (R00022, EC 3.2.1.52). Catalysed by beta-N-acetylhexosaminidase: nagZ (VZL07_09725).
- Uroporphyrinogen I <=> Coproporphyrinogen I. Uroporphyrinogen I <=> Coproporphyrinogen I + 4 CO2 (R04972, EC 4.1.1.37). Catalysed by uroporphyrinogen decarboxylase: hemE.
- Heme <=> Heme O. Heme + H2O + trans,trans-Farnesyl diphosphate <=> Heme O + Diphosphate (R07411, EC 2.5.1.141). Catalysed by heme o synthase: cyoE (VZL07_03130).
- alpha-D-Ribose 1-phosphate <=> D-Ribose 5-phosphate (R01057, EC 5.4.2.2). Catalysed by phosphoglucomutase: pgm.
- UMP <=> UTP. UTP + H2O <=> UMP + Diphosphate (R00662, EC 3.6.1.9). Catalysed by nucleoside triphosphate diphosphatase: mazG.
- UMP <=> Uridine. UMP + H2O <=> Uridine + Orthophosphate (R00963, EC 3.1.3.5). Catalysed by 5'/3'-nucleotidase: surE; 5'-nucleotidase / UDP-sugar diphosphatase: VZL07_28125.
- UMP <=> Uridine. UTP + Uridine <=> UDP + UMP (R00967). Catalysed by uridine kinase: udk.
- UMP <=> Uridine. GTP + Uridine <=> GDP + UMP (R00968, EC 2.7.1.48). Catalysed by uridine kinase: udk.
- UMP <=> Uridine. ITP + Uridine <=> IDP + UMP (R00970). Catalysed by uridine kinase: udk.
- UMP <=> Uridine. dGTP + Uridine <=> dGDP + UMP (R01880). Catalysed by uridine kinase: udk.
- UMP <=> Uridine. dTTP + Uridine <=> dTDP + UMP (R02097). Catalysed by uridine kinase: udk.
- UMP <=> Uridine. dCTP + Uridine <=> dCDP + UMP (R02327). Catalysed by uridine kinase: udk.
- UMP <=> Uridine. dUTP + Uridine <=> dUDP + UMP (R02332). Catalysed by uridine kinase: udk.
- Thiamin diphosphate <=> Thiamin monophosphate. Thiamin diphosphate + H2O <=> Thiamin monophosphate + Orthophosphate (R00615, EC 3.6.1.-). Catalysed by ribosome biogenesis GTPase / thiamine phosphate phosphatase: rsgA.
- UDP-N-acetylmuramoyl-L-alanyl-gamma-D-glutamyl-meso-2,6-diaminopimelate <=> UDP-N-acetylmuramoyl-L-alanyl-D-glutamyl-6-carboxy-L-lysyl-D-alanyl-D-alanine. ATP + UDP-N-acetylmuramoyl-L-alanyl-gamma-D-glutamyl-meso-2,6-diaminopimelate + D-Alanyl-D-alanine <=> ADP + Orthophosphate + UDP-N-acetylmuramoyl-L-alanyl-D-glutamyl-6-carboxy-L-lysyl-D-alanyl-D-alanine (R04617, EC 6.3.2.10). Catalysed by UDP-N-acetylmuramoyl-tripeptide--D-alanyl-D-alanine ligase: murF (VZL07_04435).
- UDP-N-acetylmuramoyl-L-alanyl-D-glutamyl-6-carboxy-L-lysyl-D-alanyl-D-alanine <=> Undecaprenyl-diphospho-N-acetylmuramoyl-L-alanyl-D-glutamyl-meso-2,6-diaminopimeloyl-D-alanyl-D-alanine. UDP-N-acetylmuramoyl-L-alanyl-D-glutamyl-6-carboxy-L-lysyl-D-alanyl-D-alanine + di-trans,poly-cis-Undecaprenyl phosphate <=> UMP + Undecaprenyl-diphospho-N-acetylmuramoyl-L-alanyl-D-glutamyl-meso-2,6-diaminopimeloyl-D-alanyl-D-alanine (R05630, EC 2.7.8.13). Catalysed by phospho-N-acetylmuramoyl-pentapeptide-transferase: mraY (VZL07_04430).
- Undecaprenyl-diphospho-N-acetylmuramoyl-L-alanyl-D-glutamyl-meso-2,6-diaminopimeloyl-D-alanyl-D-alanine <=> Undecaprenyl-diphospho-N-acetylmuramoyl-(N-acetylglucosamine)-L-alanyl-D-glutamyl-meso-2,6-diaminopimeloyl-D-alanyl-D-alanine. Undecaprenyl-diphospho-N-acetylmuramoyl-L-alanyl-D-glutamyl-meso-2,6-diaminopimeloyl-D-alanyl-D-alanine + UDP-N-acetyl-alpha-D-glucosamine <=> Undecaprenyl-diphospho-N-acetylmuramoyl-(N-acetylglucosamine)-L-alanyl-D-glutamyl-meso-2,6-diaminopimeloyl-D-alanyl-D-alanine + UDP (R05032, EC 2.4.1.227). Catalysed by UDP-N-acetylglucosamine--N-acetylmuramyl-(pentapeptide) pyrophosphoryl-undecaprenol N-acetylglucosamine transferase: murG (VZL07_04415).
- UDP-glucose <=> D-Glucose 1-phosphate. UDP-glucose + H2O <=> UMP + D-Glucose 1-phosphate (R00287, EC 3.6.1.9). Catalysed by nucleoside triphosphate diphosphatase: mazG.
- Cellobiose <=> D-Glucose. Cellobiose + H2O <=> 2 D-Glucose (R00306, EC 3.2.1.21). Catalysed by beta-glucosidase: VZL07_08160.
- Cellodextrin <=> Cellobiose. Cellodextrin + (n-2) H2O <=> (n-2) D-Glucose + Cellobiose (R02887, EC 3.2.1.21). Catalysed by beta-glucosidase: VZL07_08160.
- beta-D-Glucoside <=> D-Glucose. beta-D-Glucoside + H2O <=> D-Glucose + ROH (R03527, EC 3.2.1.21). Catalysed by beta-glucosidase: VZL07_08160.
- L-Formylkynurenine <=> Formylanthranilate. L-Formylkynurenine + H2O <=> Formylanthranilate + L-Alanine (R03936, EC 3.7.1.3). Catalysed by kynureninase: kynU.
- Anthranilate <=> L-Kynurenine. L-Kynurenine + H2O <=> Anthranilate + L-Alanine (R00987, EC 3.7.1.3). Catalysed by kynureninase: kynU.
- 3-Hydroxyanthranilate <=> Cinnavalininate. 2 3-Hydroxyanthranilate + 4 Oxygen <=> Cinnavalininate + 2 Superoxide + 2 Hydrogen peroxide + 2 H+ (R02670, EC 1.11.1.6). Catalysed by catalase: VZL07_03645.
- Nicotinate D-ribonucleotide <=> Deamino-NAD+. Deamino-NAD+ + H2O <=> AMP + Nicotinate D-ribonucleotide (R03004, EC 3.6.1.22, 3.6.1.9). Catalysed by NAD+ diphosphatase: nudC (VZL07_16785); nucleoside triphosphate diphosphatase: mazG.
- Nicotinate D-ribonucleotide <=> Nicotinate D-ribonucleoside. Nicotinate D-ribonucleotide + H2O <=> Nicotinate D-ribonucleoside + Orthophosphate (R03346, EC 3.1.3.5). Catalysed by 5'/3'-nucleotidase: surE; 5'-nucleotidase / UDP-sugar diphosphatase: VZL07_28125.
- Nicotinate D-ribonucleoside <=> Nicotinate. Nicotinate D-ribonucleoside + Orthophosphate <=> Nicotinate + alpha-D-Ribose 1-phosphate + H+ (R02295, EC 2.4.2.1). Catalysed by purine-nucleoside phosphorylase: deoD.
- NAD+ <=> NADP+. NADPH + NAD+ <=> NADP+ + NADH (R00112, EC 1.6.1.1). Catalysed by NAD(P) transhydrogenase: sthA (VZL07_26795).
- dGDP <=> dGTP. dGTP + Pyruvate <=> dGDP + Phosphoenolpyruvate (R01858, EC 2.7.1.40). Catalysed by pyruvate kinase: pyk.
- dGDP <=> dGMP. ATP + dGMP <=> ADP + dGDP (R02090, EC 2.7.4.8). Catalysed by guanylate kinase: gmk.
- dCDP <=> dCMP. ATP + dCMP <=> ADP + dCDP (R01665, EC 2.7.4.25). Catalysed by CMP/dCMP kinase: cmk.
- L-Alanine <=> Pyruvate. L-Alanine + NAD+ + H2O <=> Pyruvate + Ammonia + NADH + H+ (R00396, EC 1.4.1.1). Catalysed by alanine dehydrogenase: ald (VZL07_36195).
- L-Alanine <=> D-Alanine (R00401, EC 5.1.1.1). Catalysed by alanine racemase: alr (VZL07_12635).
- Formate <=> CO2. Formate + NAD+ <=> H+ + CO2 + NADH (R00519, EC 1.17.1.9). Catalysed by formate dehydrogenase major subunit: fdh (VZL07_34900), fdh (VZL07_37120); formate dehydrogenase iron-sulfur subunit: VZL07_37125.
- Indole <=> L-Tryptophan. L-Serine + Indole <=> L-Tryptophan + H2O (R00674, EC 4.2.1.20). Catalysed by tryptophan synthase alpha chain: trpA.
- Pyridoxal phosphate <=> Pyridoxamine phosphate. Pyridoxamine phosphate + H2O + Oxygen <=> Pyridoxal phosphate + Ammonia + Hydrogen peroxide (R00277, EC 1.4.3.5). Catalysed by pyridoxamine 5'-phosphate oxidase: pdxH.
- dTTP <=> dTMP. dTTP + H2O <=> dTMP + Diphosphate (R11323, EC 3.6.1.9). Catalysed by nucleoside triphosphate diphosphatase: mazG.
- Thymidine <=> dTMP. dTMP + H2O <=> Thymidine + Orthophosphate (R01569, EC 3.1.3.5). Catalysed by 5'/3'-nucleotidase: surE; 5'-nucleotidase / UDP-sugar diphosphatase: VZL07_28125.
- 7,8-Diaminononanoate <=> 8-Amino-7-(carboxyamino)nonanoate. 7,8-Diaminononanoate + CO2 <=> 8-Amino-7-(carboxyamino)nonanoate (R12933, EC 6.3.3.3). Catalysed by dethiobiotin synthetase: bioD.
- 3-Hydroxypimeloyl-CoA <=> 3-Oxopimeloyl-CoA. 3-Hydroxypimeloyl-CoA + NAD+ <=> 3-Oxopimeloyl-CoA + NADH + H+ (R05305, EC 1.1.1.35). Catalysed by 3-hydroxyacyl-CoA dehydrogenase / enoyl-CoA hydratase / 3-hydroxybutyryl-CoA epimerase: VZL07_11705.
- Urea <=> HCO3-. Urea + 2 H2O <=> HCO3- + 2 Ammonia (R13420, EC 3.5.1.5). Catalysed by urease subunit alpha: ureC (VZL07_18440); urease subunit gamma/beta: ureA (VZL07_18445).
- alpha-Maltose 1-phosphate <=> Amylose. alpha-Maltose 1-phosphate + Amylose(n) <=> Orthophosphate + Amylose(n+2) (R09994, EC 2.4.99.16). Catalysed by starch synthase (maltosyl-transferring): VZL07_34015.
- Starch <=> Dextrin. Starch <=> Dextrin + Maltose (R02112, EC 3.2.1.1). Catalysed by maltose alpha-D-glucosyltransferase / alpha-amylase: treS (VZL07_34010).
- Starch <=> Cyclomaltodextrin (R11260, EC 2.4.1.19). Catalysed by cyclomaltodextrin glucanotransferase: VZL07_03415.
- Maltodextrin <=> Maltose. Maltodextrin + H2O <=> Maltose (R11262, EC 3.2.1.1). Catalysed by maltose alpha-D-glucosyltransferase / alpha-amylase: treS.
- Maltose <=> alpha,alpha-Trehalose (R01557, EC 5.4.99.16). Catalysed by maltose alpha-D-glucosyltransferase / alpha-amylase: treS.
- Maltose <=> D-Glucose. Amylose + n D-Glucose <=> n Maltose (R05196, EC 2.4.1.25). Catalysed by 4-alpha-glucanotransferase: VZL07_16870.
- Naringenin <=> Naringenin 7-O-beta-D-glucoside. Naringenin 7-O-beta-D-glucoside + H2O <=> Naringenin + beta-D-Glucose (R13081, EC 3.2.1.21). Catalysed by beta-glucosidase: VZL07_08160.
- (S)-4-Hydroxymandelonitrile <=> Dhurrin. Dhurrin + H2O <=> (S)-4-Hydroxymandelonitrile + beta-D-Glucose (R10035, EC 3.2.1.21). Catalysed by beta-glucosidase: VZL07_08160.
- Formaldehyde <=> Formate. Formaldehyde + NAD+ + H2O <=> Formate + NADH + H+ (R00604, EC 1.2.1.46). Catalysed by glutathione-independent formaldehyde dehydrogenase: fdhA (VZL07_18415).
- S-(Hydroxymethyl)glutathione <=> S-Formylglutathione. S-(Hydroxymethyl)glutathione + NAD+ <=> S-Formylglutathione + NADH + H+ (R06983, EC 1.1.1.284). Catalysed by S-(hydroxymethyl)glutathione dehydrogenase / alcohol dehydrogenase: VZL07_36485.
- S-Formylglutathione <=> Formate. S-Formylglutathione + H2O <=> Formate + Glutathione (R00527, EC 3.1.2.12). Catalysed by S-formylglutathione hydrolase: fghA (VZL07_36490).
- Molybdoenzyme molybdenum cofactor <=> Cytidylyl molybdenum cofactor. Molybdoenzyme molybdenum cofactor + CTP <=> Cytidylyl molybdenum cofactor + Diphosphate (R11582, EC 2.7.7.76). Catalysed by molybdenum cofactor cytidylyltransferase: VZL07_06990.
- D-Tagatose 6-phosphate <=> D-Tagatose 1,6-bisphosphate. D-Tagatose 6-phosphate + ATP <=> D-Tagatose 1,6-bisphosphate + ADP (R03236, EC 2.7.1.11). Catalysed by 6-phosphofructokinase 2: VZL07_26595; ATP-dependent phosphofructokinase / diphosphate-dependent phosphofructokinase: VZL07_08545.
- D-Tagatose 6-phosphate <=> D-Tagatose 1,6-bisphosphate. CTP + D-Tagatose 6-phosphate <=> CDP + D-Tagatose 1,6-bisphosphate (R03237, EC 2.7.1.11). Catalysed by 6-phosphofructokinase 2: VZL07_26595.
- D-Tagatose 6-phosphate <=> D-Tagatose 1,6-bisphosphate. UTP + D-Tagatose 6-phosphate <=> UDP + D-Tagatose 1,6-bisphosphate (R03238, EC 2.7.1.11). Catalysed by 6-phosphofructokinase 2: VZL07_26595.
- D-Tagatose 6-phosphate <=> D-Tagatose 1,6-bisphosphate. ITP + D-Tagatose 6-phosphate <=> IDP + D-Tagatose 1,6-bisphosphate (R03239, EC 2.7.1.11). Catalysed by 6-phosphofructokinase 2: VZL07_26595.
- 3,4-Dihydroxymandelaldehyde <=> 3,4-Dihydroxyphenylethyleneglycol. 3,4-Dihydroxyphenylethyleneglycol + NAD+ <=> 3,4-Dihydroxymandelaldehyde + NADH + H+ (R04880, EC 1.1.1.1). Catalysed by S-(hydroxymethyl)glutathione dehydrogenase / alcohol dehydrogenase: VZL07_36485.
- sn-Glycerol 3-phosphate <=> Glycerone phosphate. sn-Glycerol 3-phosphate + NAD+ <=> Glycerone phosphate + NADH + H+ (R00842, EC 1.1.1.94). Catalysed by glycerol-3-phosphate dehydrogenase (NAD(P)+): VZL07_20805.
- sn-Glycerol 3-phosphate <=> Glycerone phosphate. sn-Glycerol 3-phosphate + NADP+ <=> Glycerone phosphate + NADPH + H+ (R00844, EC 1.1.1.94). Catalysed by glycerol-3-phosphate dehydrogenase (NAD(P)+): VZL07_20805.
- sn-Glycerol 3-phosphate <=> Glycerol. ATP + Glycerol <=> ADP + sn-Glycerol 3-phosphate (R00847, EC 2.7.1.30). Catalysed by glycerol kinase: glpK (VZL07_10520).
- sn-Glycerol 3-phosphate <=> Glycerone phosphate. sn-Glycerol 3-phosphate + FAD <=> Glycerone phosphate + FADH2 (R00848, EC 1.1.5.3). Catalysed by glycerol-3-phosphate dehydrogenase: glpD (VZL07_13505).
- D-Glucose 6-phosphate <=> 1D-myo-Inositol 3-phosphate (R07324, EC 5.5.1.4). Catalysed by myo-inositol-1-phosphate synthase: VZL07_16645.
- Glutathione <=> Cys-Gly. Glutathione + H2O <=> Cys-Gly + L-Glutamate (R00494, EC 3.4.19.13). Catalysed by gamma-glutamyltranspeptidase / glutathione hydrolase: ggt (VZL07_20955).
- Glutathione <=> (5-L-Glutamyl)-L-amino acid. Glutathione + L-Amino acid <=> Cys-Gly + (5-L-Glutamyl)-L-amino acid (R01262, EC 2.3.2.2). Catalysed by gamma-glutamyltranspeptidase / glutathione hydrolase: ggt.
- R-S-Glutathione <=> R-S-Cysteinylglycine. R-S-Glutathione + H2O <=> R-S-Cysteinylglycine + L-Glutamate (R03916, EC 2.3.2.2). Catalysed by gamma-glutamyltranspeptidase / glutathione hydrolase: ggt.
- Glutathione disulfide <=> Glutathione. 2 Glutathione + NADP+ <=> Glutathione disulfide + NADPH + H+ (R00115, EC 1.8.1.7). Catalysed by glutathione reductase (NADPH): gor (VZL07_26315).
- L-Asparagine <=> L-Aspartate. ATP + L-Aspartate + L-Glutamine + H2O <=> AMP + Diphosphate + L-Asparagine + L-Glutamate (R00578, EC 6.3.5.4). Catalysed by asparagine synthase (glutamine-hydrolysing): VZL07_23105.
- ITP <=> IMP. ITP + H2O <=> IMP + Diphosphate (R00720, EC 3.6.1.66). Catalysed by XTP/dITP diphosphohydrolase: rdgB; nucleoside triphosphate diphosphatase: mazG.
- ITP <=> IDP. ATP + IDP <=> ADP + ITP (R00722, EC 2.7.4.6). Catalysed by nucleoside-diphosphate kinase: ndk.
- Ethanol <=> Acetaldehyde. Ethanol + NADP+ <=> Acetaldehyde + NADPH + H+ (R00746, EC 1.1.1.2). Catalysed by alcohol dehydrogenase (NADP+): VZL07_13475.
- Ethanol <=> Acetaldehyde. Ethanol + NAD+ <=> Acetaldehyde + NADH + H+ (R00754, EC 1.1.1.1). Catalysed by S-(hydroxymethyl)glutathione dehydrogenase / alcohol dehydrogenase: VZL07_36485.
- D-Xylonolactone <=> D-Xylonate. D-Xylonolactone + H2O <=> D-Xylonate (R02427, EC 3.1.1.110). Catalysed by xylono-1,5-lactonase: VZL07_31405.
- Deoxycytidine <=> dCMP. dCMP + H2O <=> Deoxycytidine + Orthophosphate (R01664, EC 3.1.3.5). Catalysed by 5'/3'-nucleotidase: surE; 5'-nucleotidase / UDP-sugar diphosphatase: VZL07_28125.
- Pyridoxal <=> Pyridoxamine. Pyridoxamine + H2O + Oxygen <=> Pyridoxal + Ammonia + Hydrogen peroxide (R01710, EC 1.4.3.5). Catalysed by pyridoxamine 5'-phosphate oxidase: pdxH.
- Pyridoxal <=> Pyridoxine. Pyridoxine + Oxygen <=> Pyridoxal + Hydrogen peroxide (R01711, EC 1.4.3.5). Catalysed by pyridoxamine 5'-phosphate oxidase: pdxH.
- Nicotinamide-beta-riboside <=> Nicotinamide. Nicotinamide-beta-riboside + Orthophosphate <=> Nicotinamide + alpha-D-Ribose 1-phosphate (R02294, EC 2.4.2.1). Catalysed by purine-nucleoside phosphorylase: deoD.
- Nicotinamide-beta-riboside <=> Nicotinamide D-ribonucleotide. Nicotinamide D-ribonucleotide + H2O <=> Nicotinamide-beta-riboside + Orthophosphate (R02323, EC 3.1.3.5). Catalysed by 5'/3'-nucleotidase: surE; 5'-nucleotidase / UDP-sugar diphosphatase: VZL07_28125.
- Nicotinamide D-ribonucleotide <=> NAD+. NAD+ + H2O <=> AMP + Nicotinamide D-ribonucleotide (R00103, EC 3.6.1.22, 3.6.1.9). Catalysed by NAD+ diphosphatase: nudC; nucleoside triphosphate diphosphatase: mazG.
- Nicotinamide D-ribonucleotide <=> NAD+. ATP + Nicotinamide D-ribonucleotide <=> Diphosphate + NAD+ (R00137, EC 2.7.7.18). Catalysed by nicotinate-nucleotide adenylyltransferase: nadD.
- Deoxycytidine <=> Deoxyuridine. Deoxycytidine + H2O <=> Deoxyuridine + Ammonia (R02485, EC 3.5.4.5). Catalysed by cytidine deaminase: VZL07_04915.
- Deoxyuridine <=> dUMP. dUMP + H2O <=> Deoxyuridine + Orthophosphate (R02102, EC 3.1.3.5). Catalysed by 5'/3'-nucleotidase: surE; 5'-nucleotidase / UDP-sugar diphosphatase: VZL07_28125.
- Deoxyuridine <=> Uracil. Deoxyuridine + Orthophosphate <=> Uracil + 2-Deoxy-D-ribose 1-phosphate (R02484, EC 2.4.2.1). Catalysed by purine-nucleoside phosphorylase: deoD.
- (R)-S-Lactoylglutathione <=> Methylglyoxal. (R)-S-Lactoylglutathione <=> Glutathione + Methylglyoxal (R02530, EC 4.4.1.5). Catalysed by lactoylglutathione lyase: gloA (VZL07_16790).
- 2-Deoxy-D-ribose 5-phosphate <=> D-Glyceraldehyde 3-phosphate. 2-Deoxy-D-ribose 5-phosphate <=> D-Glyceraldehyde 3-phosphate + Acetaldehyde (R01066, EC 4.1.2.4). Catalysed by deoxyribose-phosphate aldolase: deoC (VZL07_04990).
- 3-Oxoacyl-[acyl-carrier protein] <=> (3R)-3-Hydroxyacyl-[acyl-carrier protein]. (3R)-3-Hydroxyacyl-[acyl-carrier protein] + NADP+ <=> 3-Oxoacyl-[acyl-carrier protein] + NADPH + H+ (R02767, EC 1.1.1.100). Catalysed by 3-oxoacyl-[acyl-carrier protein] reductase: fabG, VZL07_15340.
- UDP-N-acetylmuramoyl-L-alanine <=> UDP-N-acetylmuramoyl-L-alanyl-D-glutamate. ATP + UDP-N-acetylmuramoyl-L-alanine + D-Glutamate <=> ADP + Orthophosphate + UDP-N-acetylmuramoyl-L-alanyl-D-glutamate (R02783, EC 6.3.2.9). Catalysed by UDP-N-acetylmuramoylalanine--D-glutamate ligase: murD (VZL07_04425).
- UDP-N-acetylmuramoyl-L-alanyl-gamma-D-glutamyl-L-lysine <=> UDPMurNAc(oyl-L-Ala-D-gamma-Glu-L-Lys-D-Ala-D-Ala). ATP + UDP-N-acetylmuramoyl-L-alanyl-gamma-D-glutamyl-L-lysine + D-Alanyl-D-alanine <=> ADP + Orthophosphate + UDPMurNAc(oyl-L-Ala-D-gamma-Glu-L-Lys-D-Ala-D-Ala) (R04573, EC 6.3.2.10). Catalysed by UDP-N-acetylmuramoyl-tripeptide--D-alanyl-D-alanine ligase: murF.
- UDPMurNAc(oyl-L-Ala-D-gamma-Glu-L-Lys-D-Ala-D-Ala) <=> MurAc(oyl-L-Ala-D-gamma-Glu-L-Lys-D-Ala-D-Ala)-diphospho-undecaprenol. UDPMurNAc(oyl-L-Ala-D-gamma-Glu-L-Lys-D-Ala-D-Ala) + di-trans,poly-cis-Undecaprenyl phosphate <=> UMP + MurAc(oyl-L-Ala-D-gamma-Glu-L-Lys-D-Ala-D-Ala)-diphospho-undecaprenol (R05629, EC 2.7.8.13). Catalysed by phospho-N-acetylmuramoyl-pentapeptide-transferase: mraY.
- MurAc(oyl-L-Ala-D-gamma-Glu-L-Lys-D-Ala-D-Ala)-diphospho-undecaprenol <=> Undecaprenyl-diphospho-N-acetylmuramoyl-(N-acetylglucosamine)-L-alanyl-gamma-D-glutamyl-L-lysyl-D-alanyl-D-alanine. MurAc(oyl-L-Ala-D-gamma-Glu-L-Lys-D-Ala-D-Ala)-diphospho-undecaprenol + UDP-N-acetyl-alpha-D-glucosamine <=> Undecaprenyl-diphospho-N-acetylmuramoyl-(N-acetylglucosamine)-L-alanyl-gamma-D-glutamyl-L-lysyl-D-alanyl-D-alanine + UDP (R05662, EC 2.4.1.227). Catalysed by UDP-N-acetylglucosamine--N-acetylmuramyl-(pentapeptide) pyrophosphoryl-undecaprenol N-acetylglucosamine transferase: murG.
- XTP <=> Xanthosine 5'-phosphate. XTP + H2O <=> Xanthosine 5'-phosphate + Diphosphate (R02720, EC 3.6.1.66). Catalysed by XTP/dITP diphosphohydrolase: rdgB.
- Pantetheine <=> Pantetheine 4'-phosphate. ATP + Pantetheine <=> ADP + Pantetheine 4'-phosphate (R02971, EC 2.7.1.33). Catalysed by type I pantothenate kinase: coaA.
- 3'-AMP <=> Adenosine. 3'-AMP + H2O <=> Adenosine + Orthophosphate (R01562, EC 3.1.3.6). Catalysed by 5'/3'-nucleotidase: surE.
- 3'-UMP <=> Uridine. 3'-UMP + H2O <=> Uridine + Orthophosphate (R01877, EC 3.1.3.6). Catalysed by 5'/3'-nucleotidase: surE.
- Carbamate <=> Carbamoyl phosphate. ATP + Carbamate <=> ADP + Carbamoyl phosphate (R01395, EC 6.3.5.5). Catalysed by carbamoyl-phosphate synthase large subunit: carB; carbamoyl-phosphate synthase small subunit: carA.
- D-Allose 6-phosphate <=> D-Allulose 6-phosphate (R09030, EC 5.3.1.6). Catalysed by ribose 5-phosphate isomerase B: rpiB.
- Hydrogen selenide <=> Selenophosphoric acid. ATP + Hydrogen selenide + H2O <=> AMP + Selenophosphoric acid + Orthophosphate (R03595, EC 2.7.9.3). Catalysed by selenide, water dikinase: selD (VZL07_24480).
- Selenophosphoric acid <=> L-Selenocysteinyl-tRNA(Sec). L-Seryl-tRNA(Sec) + Selenophosphoric acid <=> L-Selenocysteinyl-tRNA(Sec) + Orthophosphate (R08219, EC 2.9.1.1). Catalysed by L-seryl-tRNA(Ser) seleniumtransferase: selA (VZL07_32380).
- Glutaminyl-tRNA <=> L-Glutamyl-tRNA(Gln). Glutaminyl-tRNA + L-Glutamate + Orthophosphate + ADP <=> L-Glutamyl-tRNA(Gln) + L-Glutamine + ATP + H2O (R03905, EC 6.3.5.7). Catalysed by aspartyl-tRNA(Asn)/glutamyl-tRNA(Gln) amidotransferase subunit B: gatB (VZL07_21420); aspartyl-tRNA(Asn)/glutamyl-tRNA(Gln) amidotransferase subunit C: gatC (VZL07_21410).
- 3'-CMP <=> Cytidine. 3'-CMP + H2O <=> Cytidine + Orthophosphate (R02370, EC 3.1.3.6). Catalysed by 5'/3'-nucleotidase: surE.
- 3-Hydroxyisovaleryl-CoA <=> 3-Methylcrotonyl-CoA. 3-Hydroxyisovaleryl-CoA <=> 3-Methylcrotonyl-CoA + H2O (R04137, EC 4.2.1.17). Catalysed by 3-hydroxyacyl-CoA dehydrogenase / enoyl-CoA hydratase / 3-hydroxybutyryl-CoA epimerase: VZL07_11705.
- (2S,3S)-3-Hydroxy-2-methylbutanoyl-CoA <=> 2-Methylacetoacetyl-CoA. (2S,3S)-3-Hydroxy-2-methylbutanoyl-CoA + NAD+ <=> 2-Methylacetoacetyl-CoA + NADH + H+ (R04203, EC 1.1.1.35). Catalysed by 3-hydroxyacyl-CoA dehydrogenase / enoyl-CoA hydratase / 3-hydroxybutyryl-CoA epimerase: VZL07_11705.
- (2S,3S)-3-Hydroxy-2-methylbutanoyl-CoA <=> 2-Methylbut-2-enoyl-CoA. (2S,3S)-3-Hydroxy-2-methylbutanoyl-CoA <=> 2-Methylbut-2-enoyl-CoA + H2O (R04204, EC 4.2.1.17). Catalysed by 3-hydroxyacyl-CoA dehydrogenase / enoyl-CoA hydratase / 3-hydroxybutyryl-CoA epimerase: VZL07_11705.
- Selenohomocysteine <=> L-Selenomethionine. Selenohomocysteine + 5-Methyltetrahydropteroyltri-L-glutamate <=> L-Selenomethionine + Tetrahydropteroyltri-L-glutamate (R09365, EC 2.1.1.13). Catalysed by 5-methyltetrahydrofolate--homocysteine methyltransferase: metH.
- Guanosine 3'-phosphate <=> Guanosine. Guanosine 3'-phosphate + H2O <=> Guanosine + Orthophosphate (R02148, EC 3.1.3.6). Catalysed by 5'/3'-nucleotidase: surE.
- trans-3-Chloroallyl aldehyde <=> trans-3-Chloro-2-propene-1-ol. trans-3-Chloro-2-propene-1-ol + NAD+ <=> trans-3-Chloroallyl aldehyde + NADH + H+ (R05233, EC 1.1.1.1). Catalysed by S-(hydroxymethyl)glutathione dehydrogenase / alcohol dehydrogenase: VZL07_36485.
- cis-3-Chloroallyl aldehyde <=> cis-3-Chloro-2-propene-1-ol. cis-3-Chloro-2-propene-1-ol + NAD+ <=> cis-3-Chloroallyl aldehyde + NADH + H+ (R05234, EC 1.1.1.1). Catalysed by S-(hydroxymethyl)glutathione dehydrogenase / alcohol dehydrogenase: VZL07_36485.
- L-Allothreonine <=> Glycine. L-Allothreonine <=> Glycine + Acetaldehyde (R06171, EC 4.1.2.48). Catalysed by threonine aldolase: ltaE.
- Linamarin <=> Acetone cyanohydrin. Linamarin + H2O <=> Acetone cyanohydrin + beta-D-Glucose (R10040, EC 3.2.1.21). Catalysed by beta-glucosidase: VZL07_08160.
- L-Allothreonine <=> L-2-Amino-3-oxobutanoic acid. L-Allothreonine + NADP+ <=> L-2-Amino-3-oxobutanoic acid + NADPH + H+ (R10851, EC 1.1.1.381). Catalysed by 3-hydroxy acid dehydrogenase / malonic semialdehyde reductase: ydfG.
- (S)-2-Aminobutanoate <=> gamma-L-Glutamyl-L-2-aminobutyrate. ATP + L-Glutamate + (S)-2-Aminobutanoate <=> ADP + Orthophosphate + gamma-L-Glutamyl-L-2-aminobutyrate (R10993, EC 6.3.2.2). Catalysed by glutamate---cysteine ligase: VZL07_05405.
- gamma-L-Glutamyl-L-2-aminobutyrate <=> Ophthalmate. ATP + gamma-L-Glutamyl-L-2-aminobutyrate + Glycine <=> ADP + Orthophosphate + Ophthalmate (R10994, EC 6.3.2.3). Catalysed by glutathione synthase: gshB.
- Acyl-[acyl-carrier protein] <=> Acyl phosphate. Acyl-[acyl-carrier protein] + Orthophosphate <=> Acyl phosphate + Acyl-carrier protein (R12240, EC 2.3.1.274). Catalysed by phosphate acyltransferase: plsX (VZL07_00370), plsX (VZL07_27530).
- Daidzin <=> Daidzein. Daidzin + H2O <=> Daidzein + beta-D-Glucose (R13051, EC 3.2.1.21). Catalysed by beta-glucosidase: VZL07_08160.
- Acyl-[acyl-carrier protein] + Malonyl-[acyl-carrier protein] <=> 3-Oxoacyl-[acyl-carrier protein] + CO2 + Acyl-carrier protein (R02768, EC 2.3.1.41). Catalysed by 3-oxoacyl-[acyl-carrier-protein] synthase I: VZL07_23555, VZL07_38110.

[Other genes on the map]
- atpB (VZL07_16415): F-type H+-transporting ATPase subunit a [K02108]
- atpF (VZL07_16425): F-type H+-transporting ATPase subunit b [K02109]
- atpA (VZL07_11950): F-type H+/Na+-transporting ATPase subunit alpha [K02111; EC 7.1.2.2, 7.2.2.1]
- atpD (VZL07_11385): F-type H+/Na+-transporting ATPase subunit beta [K02112; EC 7.1.2.2, 7.2.2.1]
- atpH (VZL07_11940): F-type H+-transporting ATPase subunit delta [K02113]
- VZL07_11375: F0F1 ATP synthase subunit epsilon [K02114]
- atpG (VZL07_11395): F-type H+-transporting ATPase subunit gamma [K02115]
- ctaD (VZL07_06890): cytochrome c oxidase subunit I [K02274; EC 7.1.1.9]
- coxB (VZL07_06885): cytochrome c oxidase subunit II [K02275; EC 7.1.1.9]
- coxB (VZL07_37155): cytochrome c oxidase subunit II [K02275; EC 7.1.1.9]
- mtgA (VZL07_03005): peptidoglycan glycosyltransferase [K03814; EC 2.4.99.28]
- pbpC (VZL07_26825): penicillin-binding protein 1C [K05367; EC 2.4.99.28]
- mrdA (VZL07_28055): penicillin-binding protein 2 [K05515; EC 3.4.16.4]
- VZL07_32675: M15 family metallopeptidase [K07260; EC 3.4.17.14]
- VZL07_12470: FG-GAP-like repeat-containing protein [K21162]

[Modules complete in this genome]
- Serine biosynthesis, glycerate-3P => serine (M00020)
- Cysteine biosynthesis, serine => cysteine (M00021)
- Tryptophan biosynthesis, chorismate => tryptophan (M00023)
- Histidine biosynthesis, PRPP => histidine (M00026)
- De novo purine biosynthesis, PRPP + glutamine => IMP (M00048)
- Adenine ribonucleotide biosynthesis, IMP => ADP,ATP (M00049)
- CMP-KDO biosynthesis, ribulose-5P => CMP-KDO (M00063)
- NADH:quinone oxidoreductase, prokaryotes (M00144)
- Citrate cycle, first carbon oxidation, oxaloacetate => 2-oxoglutarate (M00010)
- Citrate cycle, second carbon oxidation, 2-oxoglutarate => oxaloacetate (M00011)
- Glyoxylate cycle (M00012)
- Glycolysis, core module involving three-carbon compounds (M00002)
- Pentose phosphate pathway, oxidative phase, glucose-6P => ribulose-5P (M00006)
- Glycolysis (Embden-Meyerhof pathway), glucose => pyruvate (M00001)
- NAD biosynthesis, aspartate => quinolinate => NAD (M00115)
- Glutathione biosynthesis, glutamate => glutathione (M00118)
- Pantothenate biosynthesis, valine/L-aspartate => pantothenate (M00119)
- Pentose phosphate pathway, non-oxidative phase, fructose-6P => ribose-5P (M00007)
- Lysine biosynthesis, succinyl-DAP pathway, aspartate => lysine (M00016)
- Coenzyme A biosynthesis, pantothenate => CoA (M00120)
- Biotin biosynthesis, pimeloyl-ACP/CoA => biotin (M00123)
- Assimilatory sulfate reduction, sulfate => H2S (M00176)
- Cytochrome c oxidase, prokaryotes (M00155)
- UDP-Glc biosynthesis, Glc => UDP-Glc (M00549)
- Glycine cleavage system (M00621)
- Trehalose biosynthesis, D-glucose-1P => trehalose (M00565)
- F-type ATPase, prokaryotes and chloroplasts (M00157)
- Fatty acid biosynthesis, elongation (M00083)
- beta-Oxidation (M00087)
- Phosphatidylethanolamine (PE) biosynthesis, PA => PS => PE (M00093)
- Glycogen biosynthesis, glucose-1P => glycogen/starch (M00854)
- Lipoic acid biosynthesis, plants and bacteria, octanoyl-ACP => dihydrolipoyl-E2/H (M00881)
- Pyrimidine deoxyribonucleotide biosynthesis, UDP => dTTP (M00938)
- UDP-GlcNAc biosynthesis, prokaryotes, Fru-6P => UDP-GlcNAc (M00909)
- UDP-MurNAc biosynthesis, Fru-6P => UDP-MurNAc (M00995)
- PreQ1 biosynthesis, GTP => 7-Aminomethyl-7-deazaguanine (M00988)
- GDP-D-Rha biosynthesis, GDP-Man => GDP-D-Rha (M01018)
